One subsystem of AGORA2 Streptococcus agalactiae str Gottschalk 1002A, a genome-scale metabolic model of Streptococcus agalactiae str Gottschalk 1002A, version 2.01: 17 reactions and 23 genes.

- N,N-diacetylchitobiose + H2O <=> 2 N-acetyl-D-glucosamine in the cytosol. Hexosaminidase (EC 3.2.1.52), encoded by SAG0192_RS116315 or SAG0192_RS113730.
- N-acetyl-D-glucosamine + ATP => N-acetyl-D-glucosamine 6-phosphate(2-) + ADP + H+ in the cytosol. N-Acetylglucosamine Kinase (EC 2.7.1.59), no gene assigned.
- N-acetyl-D-glucosamine 6-phosphate(2-) + H2O => Acetate + D-Glucosamine 6-phosphate in the cytosol. N-Acetylglucosamine-6-Phosphate Deacetylase (EC 3.5.1.25), encoded by SAG0192_RS118265 or nagA.
- D-Glucosamine 6-phosphate + H2O => D-Fructose 6-phosphate + Ammonium in the cytosol. Glucosamine-6-Phosphate Deaminase (EC 3.5.99.6), encoded by WP_001263956.1 or SAG0192_RS114405.
- D-Fructose 6-phosphate + L-glutamine => D-Glucosamine 6-phosphate + L-glutamate in the cytosol. Glutamine-Fructose-6-Phosphate Transaminase (EC 2.6.1.16), encoded by 1105236.3.1194.peg.
- N-acetyl-D-mannosamine 6-phosphate(2-) <=> N-acetyl-D-glucosamine 6-phosphate(2-) in the cytosol. N-acetylmannosamine 6-phosphate epimerase (EC 5.1.3.9), encoded by SAG0192_RS118715 or WP_001120326.1.
- UDP-glucosamine <=> UDP-galactosamine in the cytosol. UDPglucosamine 4-epimerase, encoded by SAG0192_RS117480.
- N-Acetyl-D-glucosamine 1-phosphate + H+ + UTP => Diphosphate + UDP-N-acetyl-alpha-D-glucosamine(2-) in the cytosol. UDP-N-Acetylglucosamine Diphosphorylase (EC 2.7.7.23), encoded by 1105236.3.1975_5_4.peg.
- UDP-N-acetyl-alpha-D-glucosamine(2-) <=> UDP-N-acetyl-D-mannosamine in the cytosol. UDP-N-acetylglucosamine 2-epimerase (EC 5.1.3.14), encoded by SAG0192_RS116105 or WP_000717643.1.
- UDP-N-acetyl-D-mannosamine + Undecaprenyl diphospho N-acetyl-glucosamine <=> N-Acetyl-beta-D-mannosaminyl-1,4-N-acetyl-D- glucosaminyldiphosphoundecaprenol + H+ + UDP in the cytosol. beta-1,4-N-acetylmannosaminyltransferase (EC 2.4.1.187), no gene assigned.
- H2O + UDP-N-acetyl-alpha-D-glucosamine(2-) <=> N-acetyl-D-mannosamine + H+ + UDP in the cytosol. UDP-N-acetyl-D-glucosamine 2-epimerase (Hydrolysis) (EC 3.2.1.183, 5.1.3.14, 5.1.3.7), encoded by SAG0192_RS116105 or WP_000717643.1.
- N-acetyl-D-mannosamine + H2O + Phosphoenolpyruvate => N-acetylneuraminate + phosphate in the cytosol. N-acetylneuraminate synthase (EC 2.5.1.56, 4.1.3.19), encoded by SAG0192_RS116110 or WP_000262522.1.
- N-acetylneuraminate => N-acetyl-D-mannosamine + Pyruvate in the cytosol. N-Acetylneuraminate lyase (EC 4.1.3.3), encoded by (SAG0192_RS118745 or WP_000654093.1) or (WP_000654093.1 or SAG0192_RS118745).
- N-acetyl-D-mannosamine + ATP => N-acetyl-D-mannosamine 6-phosphate(2-) + ADP + H+ in the cytosol. N-Acetyl-D-Mannosamine Kinase (EC 2.7.1.60), encoded by SAG0192_RS118750.
- N-acetylneuraminate + CTP => CMP-N-acetyl-beta-neuraminate(2-) + Diphosphate in the cytosol. CMP Sialic Acid Synthase (EC 2.7.7.43), encoded by SAG0192_RS116095.
- UDP-N-acetyl-alpha-D-glucosamine(2-) <=> UDP-N-acetyl-D-galactosamine(2-) in the cytosol. UDP-N-Acetylglucosamine 4-Epimerase (EC 5.1.3.7), encoded by SAG0192_RS117480.
- Phosphoenolpyruvate + UDP-N-acetyl-alpha-D-glucosamine(2-) <=> phosphate + UDP-N-acetyl-3-O-(1-carboxyvinyl)-D-glucosamine in the cytosol. UDP-N-acetylglucosamine 1-carboxyvinyltransferase (EC 2.5.1.7), encoded by WP_001226236.1 or SAG0192_RS114710 or SAG0192_RS114595 or WP_000357884.1.

Subsystem: Aminosugar metabolism